AGORA2 Ureaplasma parvum serovar 6 str ATCC 27818: Sulfur metabolism
Organism: Ureaplasma parvum serovar 6 str ATCC 27818
5 reactions and 5 genes.

- H2O + S-Methyl-3-phospho-1-thio-D-glycerate ⇌ H+ + S-Methyl-1-thio-D-glycerate + phosphate in the cytosol. S-Methyl-3-phospho-1-thio-D-glycerate phosphohydrolase, encoded by UPA6_RS03165 or WP_006688940.1.
- H+ + NADPH + Oxidized thioredoxin ⇌ NADP+ + Reduced thioredoxin in the cytosol. Thioredoxin reductase (EC 1.8.1.9), encoded by WP_006688550.1 or UPA6_RS00210.
- 2 Reduced glutathione + thiosulfate(2-) ⇌ Oxidized glutathione + Hydrogen sulfide + Sulfite in the cytosol. Thiosulfate thiol sulfurtransferase, encoded by WP_006688531.1.
- 3 Oxidized ferredoxin + 3 H2O + Hydrogen sulfide ⇌ 3 Reduced ferredoxin + 2 H+ + Sulfite in the cytosol. Sulfite reductase (ferredoxin) (EC 1.8.7.1), no gene assigned.
- 3 H2O + Hydrogen sulfide + 3 NADP+ ⇌ 5 H+ + 3 NADPH + Sulfite in the cytosol. sulfite reductase (NADPH2) (EC 1.8.2.2), no gene assigned.